One subsystem of The Consensus Genome-Scale Metabolic Model of Yeast (hongzhonglu/digital_cell_course), a genome-scale metabolic model of Saccharomyces cerevisiae S288C: 263 reactions and 24 genes (part 3 of 3).

- palmitoleoyl-CoA(4-) + diglyceride (1-18:0, 2-18:1) -> CoA + triglyceride (1-18:0, 2-18:1, 3-16:1) in the endoplasmic reticulum membrane. diacylglycerol acyltransferase (1-18:0, 2-18:1, 3-16:1), ER membrane (EC 2.3.1.20, 2.3.1.22, 2.3.1.26), encoded by ARE1 [YCR048W] or ARE2 [YNR019W] or DGA1 [YOR245C]. PMID 22345606.
- palmitoleoyl-CoA(4-) + diglyceride (1-18:1, 2-16:1) -> CoA + triglyceride (1-18:1, 2-16:1, 3-16:1) in the endoplasmic reticulum membrane. diacylglycerol acyltransferase (1-18:1, 2-16:1, 3-16:1), ER membrane (EC 2.3.1.20, 2.3.1.22, 2.3.1.26), encoded by ARE1 [YCR048W] or ARE2 [YNR019W] or DGA1 [YOR245C]. PMID 22345606.
- palmitoleoyl-CoA(4-) + diglyceride (1-18:1, 2-18:1) -> CoA + triglyceride (1-18:1, 2-18:1, 3-16:1) in the endoplasmic reticulum membrane. diacylglycerol acyltransferase (1-18:1, 2-18:1, 3-16:1), ER membrane (EC 2.3.1.20, 2.3.1.22, 2.3.1.26), encoded by ARE1 [YCR048W] or ARE2 [YNR019W] or DGA1 [YOR245C]. PMID 22345606.
- stearoyl-CoA + diglyceride (1-16:0, 2-16:1) -> CoA + triglyceride (1-16:0, 2-16:1, 3-18:0) in the endoplasmic reticulum membrane. diacylglycerol acyltransferase (1-16:0, 2-16:1, 3-18:0), ER membrane (EC 2.3.1.20, 2.3.1.22, 2.3.1.26), encoded by ARE1 [YCR048W] or ARE2 [YNR019W] or DGA1 [YOR245C]. PMID 22345606.
- stearoyl-CoA + diglyceride (1-16:0, 2-18:1) -> CoA + triglyceride (1-16:0, 2-18:1, 3-18:0) in the endoplasmic reticulum membrane. diacylglycerol acyltransferase (1-16:0, 2-18:1, 3-18:0), ER membrane (EC 2.3.1.20, 2.3.1.22, 2.3.1.26), encoded by ARE1 [YCR048W] or ARE2 [YNR019W] or DGA1 [YOR245C]. PMID 22345606.
- stearoyl-CoA + diglyceride (1-16:1, 2-16:1) -> CoA + triglyceride (1-16:1, 2-16:1, 3-18:0) in the endoplasmic reticulum membrane. diacylglycerol acyltransferase (1-16:1, 2-16:1, 3-18:0), ER membrane (EC 2.3.1.20, 2.3.1.22, 2.3.1.26), encoded by ARE1 [YCR048W] or ARE2 [YNR019W] or DGA1 [YOR245C]. PMID 22345606.
- stearoyl-CoA + diglyceride (1-16:1, 2-18:1) -> CoA + triglyceride (1-16:1, 2-18:1, 3-18:0) in the endoplasmic reticulum membrane. diacylglycerol acyltransferase (1-16:1, 2-18:1, 3-18:0), ER membrane (EC 2.3.1.20, 2.3.1.22, 2.3.1.26), encoded by ARE1 [YCR048W] or ARE2 [YNR019W] or DGA1 [YOR245C]. PMID 22345606.
- stearoyl-CoA + diglyceride (1-18:0, 2-16:1) -> CoA + triglyceride (1-18:0, 2-16:1, 3-18:0) in the endoplasmic reticulum membrane. diacylglycerol acyltransferase (1-18:0, 2-16:1, 3-18:0), ER membrane (EC 2.3.1.20, 2.3.1.22, 2.3.1.26), encoded by ARE1 [YCR048W] or ARE2 [YNR019W] or DGA1 [YOR245C]. PMID 22345606.
- stearoyl-CoA + diglyceride (1-18:0, 2-18:1) -> CoA + triglyceride (1-18:0, 2-18:1, 3-18:0) in the endoplasmic reticulum membrane. diacylglycerol acyltransferase (1-18:0, 2-18:1, 3-18:0), ER membrane (EC 2.3.1.20, 2.3.1.22, 2.3.1.26), encoded by ARE1 [YCR048W] or ARE2 [YNR019W] or DGA1 [YOR245C]. PMID 22345606.
- stearoyl-CoA + diglyceride (1-18:1, 2-16:1) -> CoA + triglyceride (1-18:1, 2-16:1, 3-18:0) in the endoplasmic reticulum membrane. diacylglycerol acyltransferase (1-18:1, 2-16:1, 3-18:0), ER membrane (EC 2.3.1.20, 2.3.1.22, 2.3.1.26), encoded by ARE1 [YCR048W] or ARE2 [YNR019W] or DGA1 [YOR245C]. PMID 22345606.
- stearoyl-CoA + diglyceride (1-18:1, 2-18:1) -> CoA + triglyceride (1-18:1, 2-18:1, 3-18:0) in the endoplasmic reticulum membrane. diacylglycerol acyltransferase (1-18:1, 2-18:1, 3-18:0), ER membrane (EC 2.3.1.20, 2.3.1.22, 2.3.1.26), encoded by ARE1 [YCR048W] or ARE2 [YNR019W] or DGA1 [YOR245C]. PMID 22345606.
- oleoyl-CoA + diglyceride (1-16:0, 2-16:1) -> CoA + triglyceride (1-16:0, 2-16:1, 3-18:1) in the endoplasmic reticulum membrane. diacylglycerol acyltransferase (1-16:0, 2-16:1, 3-18:1), ER membrane (EC 2.3.1.20, 2.3.1.22, 2.3.1.26), encoded by ARE1 [YCR048W] or ARE2 [YNR019W] or DGA1 [YOR245C]. PMID 22345606.
- oleoyl-CoA + diglyceride (1-16:0, 2-18:1) -> CoA + triglyceride (1-16:0, 2-18:1, 3-18:1) in the endoplasmic reticulum membrane. diacylglycerol acyltransferase (1-16:0, 2-18:1, 3-18:1), ER membrane (EC 2.3.1.20, 2.3.1.22, 2.3.1.26), encoded by ARE1 [YCR048W] or ARE2 [YNR019W] or DGA1 [YOR245C]. PMID 22345606.
- oleoyl-CoA + diglyceride (1-16:1, 2-16:1) -> CoA + triglyceride (1-16:1, 2-16:1, 3-18:1) in the endoplasmic reticulum membrane. diacylglycerol acyltransferase (1-16:1, 2-16:1, 3-18:1), ER membrane (EC 2.3.1.20, 2.3.1.22, 2.3.1.26), encoded by ARE1 [YCR048W] or ARE2 [YNR019W] or DGA1 [YOR245C]. PMID 22345606.
- oleoyl-CoA + diglyceride (1-16:1, 2-18:1) -> CoA + triglyceride (1-16:1, 2-18:1, 3-18:1) in the endoplasmic reticulum membrane. diacylglycerol acyltransferase (1-16:1, 2-18:1, 3-18:1), ER membrane (EC 2.3.1.20, 2.3.1.22, 2.3.1.26), encoded by ARE1 [YCR048W] or ARE2 [YNR019W] or DGA1 [YOR245C]. PMID 22345606.
- oleoyl-CoA + diglyceride (1-18:0, 2-16:1) -> CoA + triglyceride (1-18:0, 2-16:1, 3-18:1) in the endoplasmic reticulum membrane. diacylglycerol acyltransferase (1-18:0, 2-16:1, 3-18:1), ER membrane (EC 2.3.1.20, 2.3.1.22, 2.3.1.26), encoded by ARE1 [YCR048W] or ARE2 [YNR019W] or DGA1 [YOR245C]. PMID 22345606.
- oleoyl-CoA + diglyceride (1-18:0, 2-18:1) -> CoA + triglyceride (1-18:0, 2-18:1, 3-18:1) in the endoplasmic reticulum membrane. diacylglycerol acyltransferase (1-18:0, 2-18:1, 3-18:1), ER membrane (EC 2.3.1.20, 2.3.1.22, 2.3.1.26), encoded by ARE1 [YCR048W] or ARE2 [YNR019W] or DGA1 [YOR245C]. PMID 22345606.
- oleoyl-CoA + diglyceride (1-18:1, 2-16:1) -> CoA + triglyceride (1-18:1, 2-16:1, 3-18:1) in the endoplasmic reticulum membrane. diacylglycerol acyltransferase (1-18:1, 2-16:1, 3-18:1), ER membrane (EC 2.3.1.20, 2.3.1.22, 2.3.1.26), encoded by ARE1 [YCR048W] or ARE2 [YNR019W] or DGA1 [YOR245C]. PMID 22345606.
- oleoyl-CoA + diglyceride (1-18:1, 2-18:1) -> CoA + triglyceride (1-18:1, 2-18:1, 3-18:1) in the endoplasmic reticulum membrane. diacylglycerol acyltransferase (1-18:1, 2-18:1, 3-18:1), ER membrane (EC 2.3.1.20, 2.3.1.22, 2.3.1.26), encoded by ARE1 [YCR048W] or ARE2 [YNR019W] or DGA1 [YOR245C]. PMID 22345606.
- palmitoyl-CoA + diglyceride (1-16:0, 2-18:1) -> CoA + triglyceride (1-16:0, 2-18:1, 3-16:0) in the lipid particle. diacylglycerol acyltransferase (1-16:0, 2-18:1, 3-16:0), lipid particle (EC 2.3.1.20, 2.3.1.22), encoded by DGA1 [YOR245C]. PMID 22345606.
- palmitoyl-CoA + diglyceride (1-16:1, 2-16:1) -> CoA + triglyceride (1-16:1, 2-16:1, 3-16:0) in the lipid particle. diacylglycerol acyltransferase (1-16:1, 2-16:1, 3-16:0), lipid particle (EC 2.3.1.20, 2.3.1.22), encoded by DGA1 [YOR245C]. PMID 22345606.
- palmitoyl-CoA + diglyceride (1-16:1, 2-18:1) -> CoA + triglyceride (1-16:1, 2-18:1, 3-16:0) in the lipid particle. diacylglycerol acyltransferase (1-16:1, 2-18:1, 3-16:0), lipid particle (EC 2.3.1.20, 2.3.1.22), encoded by DGA1 [YOR245C]. PMID 22345606.
- palmitoyl-CoA + diglyceride (1-18:0, 2-16:1) -> CoA + triglyceride (1-18:0, 2-16:1, 3-16:0) in the lipid particle. diacylglycerol acyltransferase (1-18:0, 2-16:1, 3-16:0), lipid particle (EC 2.3.1.20, 2.3.1.22), encoded by DGA1 [YOR245C]. PMID 22345606.
- palmitoyl-CoA + diglyceride (1-18:0, 2-18:1) -> CoA + triglyceride (1-18:0, 2-18:1, 3-16:0) in the lipid particle. diacylglycerol acyltransferase (1-18:0, 2-18:1, 3-16:0), lipid particle (EC 2.3.1.20, 2.3.1.22), encoded by DGA1 [YOR245C]. PMID 22345606.
- palmitoyl-CoA + diglyceride (1-18:1, 2-16:1) -> CoA + triglyceride (1-18:1, 2-16:1, 3-16:0) in the lipid particle. diacylglycerol acyltransferase (1-18:1, 2-16:1, 3-16:0), lipid particle (EC 2.3.1.20, 2.3.1.22), encoded by DGA1 [YOR245C]. PMID 22345606.
- palmitoyl-CoA + diglyceride (1-18:1, 2-18:1) -> CoA + triglyceride (1-18:1, 2-18:1, 3-16:0) in the lipid particle. diacylglycerol acyltransferase (1-18:1, 2-18:1, 3-16:0), lipid particle (EC 2.3.1.20, 2.3.1.22), encoded by DGA1 [YOR245C]. PMID 22345606.
- palmitoleoyl-CoA(4-) + diglyceride (1-16:0, 2-18:1) -> CoA + triglyceride (1-16:0, 2-18:1, 3-16:1) in the lipid particle. diacylglycerol acyltransferase (1-16:0, 2-18:1, 3-16:1), lipid particle (EC 2.3.1.20, 2.3.1.22), encoded by DGA1 [YOR245C]. PMID 22345606.
- palmitoleoyl-CoA(4-) + diglyceride (1-16:1, 2-16:1) -> CoA + triglyceride (1-16:1, 2-16:1, 3-16:1) in the lipid particle. diacylglycerol acyltransferase (1-16:1, 2-16:1, 3-16:1), lipid particle (EC 2.3.1.20, 2.3.1.22), encoded by DGA1 [YOR245C]. PMID 22345606.
- palmitoleoyl-CoA(4-) + diglyceride (1-16:1, 2-18:1) -> CoA + triglyceride (1-16:1, 2-18:1, 3-16:1) in the lipid particle. diacylglycerol acyltransferase (1-16:1, 2-18:1, 3-16:1), lipid particle (EC 2.3.1.20, 2.3.1.22), encoded by DGA1 [YOR245C]. PMID 22345606.
- palmitoleoyl-CoA(4-) + diglyceride (1-18:0, 2-16:1) -> CoA + triglyceride (1-18:0, 2-16:1, 3-16:1) in the lipid particle. diacylglycerol acyltransferase (1-18:0, 2-16:1, 3-16:1), lipid particle (EC 2.3.1.20, 2.3.1.22), encoded by DGA1 [YOR245C]. PMID 22345606.
- palmitoleoyl-CoA(4-) + diglyceride (1-18:0, 2-18:1) -> CoA + triglyceride (1-18:0, 2-18:1, 3-16:1) in the lipid particle. diacylglycerol acyltransferase (1-18:0, 2-18:1, 3-16:1), lipid particle (EC 2.3.1.20, 2.3.1.22), encoded by DGA1 [YOR245C]. PMID 22345606.
- palmitoleoyl-CoA(4-) + diglyceride (1-18:1, 2-16:1) -> CoA + triglyceride (1-18:1, 2-16:1, 3-16:1) in the lipid particle. diacylglycerol acyltransferase (1-18:1, 2-16:1, 3-16:1), lipid particle (EC 2.3.1.20, 2.3.1.22), encoded by DGA1 [YOR245C]. PMID 22345606.
- palmitoleoyl-CoA(4-) + diglyceride (1-18:1, 2-18:1) -> CoA + triglyceride (1-18:1, 2-18:1, 3-16:1) in the lipid particle. diacylglycerol acyltransferase (1-18:1, 2-18:1, 3-16:1), lipid particle (EC 2.3.1.20, 2.3.1.22), encoded by DGA1 [YOR245C]. PMID 22345606.
- stearoyl-CoA + diglyceride (1-16:0, 2-18:1) -> CoA + triglyceride (1-16:0, 2-18:1, 3-18:0) in the lipid particle. diacylglycerol acyltransferase (1-16:0, 2-18:1, 3-18:0), lipid particle (EC 2.3.1.20, 2.3.1.22), encoded by DGA1 [YOR245C]. PMID 22345606.
- stearoyl-CoA + diglyceride (1-16:1, 2-16:1) -> CoA + triglyceride (1-16:1, 2-16:1, 3-18:0) in the lipid particle. diacylglycerol acyltransferase (1-16:1, 2-16:1, 3-18:0), lipid particle (EC 2.3.1.20, 2.3.1.22), encoded by DGA1 [YOR245C]. PMID 22345606.
- stearoyl-CoA + diglyceride (1-16:1, 2-18:1) -> CoA + triglyceride (1-16:1, 2-18:1, 3-18:0) in the lipid particle. diacylglycerol acyltransferase (1-16:1, 2-18:1, 3-18:0), lipid particle (EC 2.3.1.20, 2.3.1.22), encoded by DGA1 [YOR245C]. PMID 22345606.
- stearoyl-CoA + diglyceride (1-18:0, 2-16:1) -> CoA + triglyceride (1-18:0, 2-16:1, 3-18:0) in the lipid particle. diacylglycerol acyltransferase (1-18:0, 2-16:1, 3-18:0), lipid particle (EC 2.3.1.20, 2.3.1.22), encoded by DGA1 [YOR245C]. PMID 22345606.
- stearoyl-CoA + diglyceride (1-18:0, 2-18:1) -> CoA + triglyceride (1-18:0, 2-18:1, 3-18:0) in the lipid particle. diacylglycerol acyltransferase (1-18:0, 2-18:1, 3-18:0), lipid particle (EC 2.3.1.20, 2.3.1.22), encoded by DGA1 [YOR245C]. PMID 22345606.
- stearoyl-CoA + diglyceride (1-18:1, 2-16:1) -> CoA + triglyceride (1-18:1, 2-16:1, 3-18:0) in the lipid particle. diacylglycerol acyltransferase (1-18:1, 2-16:1, 3-18:0), lipid particle (EC 2.3.1.20, 2.3.1.22), encoded by DGA1 [YOR245C]. PMID 22345606.
- stearoyl-CoA + diglyceride (1-18:1, 2-18:1) -> CoA + triglyceride (1-18:1, 2-18:1, 3-18:0) in the lipid particle. diacylglycerol acyltransferase (1-18:1, 2-18:1, 3-18:0), lipid particle (EC 2.3.1.20, 2.3.1.22), encoded by DGA1 [YOR245C]. PMID 22345606.
- oleoyl-CoA + diglyceride (1-16:0, 2-18:1) -> CoA + triglyceride (1-16:0, 2-18:1, 3-18:1) in the lipid particle. diacylglycerol acyltransferase (1-16:0, 2-18:1, 3-18:1), lipid particle (EC 2.3.1.20, 2.3.1.22), encoded by DGA1 [YOR245C]. PMID 22345606.
- oleoyl-CoA + diglyceride (1-16:1, 2-16:1) -> CoA + triglyceride (1-16:1, 2-16:1, 3-18:1) in the lipid particle. diacylglycerol acyltransferase (1-16:1, 2-16:1, 3-18:1), lipid particle (EC 2.3.1.20, 2.3.1.22), encoded by DGA1 [YOR245C]. PMID 22345606.
- oleoyl-CoA + diglyceride (1-16:1, 2-18:1) -> CoA + triglyceride (1-16:1, 2-18:1, 3-18:1) in the lipid particle. diacylglycerol acyltransferase (1-16:1, 2-18:1, 3-18:1), lipid particle (EC 2.3.1.20, 2.3.1.22), encoded by DGA1 [YOR245C]. PMID 22345606.
- oleoyl-CoA + diglyceride (1-18:0, 2-16:1) -> CoA + triglyceride (1-18:0, 2-16:1, 3-18:1) in the lipid particle. diacylglycerol acyltransferase (1-18:0, 2-16:1, 3-18:1), lipid particle (EC 2.3.1.20, 2.3.1.22), encoded by DGA1 [YOR245C]. PMID 22345606.
- oleoyl-CoA + diglyceride (1-18:0, 2-18:1) -> CoA + triglyceride (1-18:0, 2-18:1, 3-18:1) in the lipid particle. diacylglycerol acyltransferase (1-18:0, 2-18:1, 3-18:1), lipid particle (EC 2.3.1.20, 2.3.1.22), encoded by DGA1 [YOR245C]. PMID 22345606.
- oleoyl-CoA + diglyceride (1-18:1, 2-16:1) -> CoA + triglyceride (1-18:1, 2-16:1, 3-18:1) in the lipid particle. diacylglycerol acyltransferase (1-18:1, 2-16:1, 3-18:1), lipid particle (EC 2.3.1.20, 2.3.1.22), encoded by DGA1 [YOR245C]. PMID 22345606.
- oleoyl-CoA + diglyceride (1-18:1, 2-18:1) -> CoA + triglyceride (1-18:1, 2-18:1, 3-18:1) in the lipid particle. diacylglycerol acyltransferase (1-18:1, 2-18:1, 3-18:1), lipid particle (EC 2.3.1.20, 2.3.1.22), encoded by DGA1 [YOR245C]. PMID 22345606.
- H2O + 1-acyl-sn-glycerol 3-phosphate (16:0) -> 2 H+ + phosphate + 1-monoglyceride (16:0) in the cytoplasm. lysoPA phosphatase (16:0), cytoplasm, encoded by PHM8 [YER037W]. PMID 22345606. model.S(601,1914) curated (PR #222)
- H2O + 1-acyl-sn-glycerol 3-phosphate (16:1) -> 2 H+ + phosphate + 1-monoglyceride (16:1) in the cytoplasm. lysoPA phosphatase (16:1), cytoplasm, encoded by PHM8 [YER037W]. PMID 22345606. model.S(601,1915) curated (PR #222)
- H2O + 1-acyl-sn-glycerol 3-phosphate (18:0) -> 2 H+ + phosphate + 1-monoglyceride (18:0) in the cytoplasm. lysoPA phosphatase (18:0), cytoplasm, encoded by PHM8 [YER037W]. PMID 22345606. model.S(601,1916) curated (PR #222)
- H2O + 1-acyl-sn-glycerol 3-phosphate (18:1) -> 2 H+ + phosphate + 1-monoglyceride (18:1) in the cytoplasm. lysoPA phosphatase (18:1), cytoplasm, encoded by PHM8 [YER037W]. PMID 22345606. model.S(601,1917) curated (PR #222)
- H2O + 1-acyl-sn-glycerol 3-phosphate (16:0) -> phosphate + 2 H+ + 1-monoglyceride (16:0) in the vacuolar membrane. lysoPA phosphatase (16:0), vacuolar membrane (EC 3.1.3.4, 3.1.3.81), encoded by DPP1 [YDR284C]. PMID 22345606. model.S(1658,1918) curated (PR #222)
- H2O + 1-acyl-sn-glycerol 3-phosphate (16:1) -> phosphate + 2 H+ + 1-monoglyceride (16:1) in the vacuolar membrane. lysoPA phosphatase (16:1), vacuolar membrane (EC 3.1.3.4, 3.1.3.81), encoded by DPP1 [YDR284C]. PMID 22345606. model.S(1658,1919) curated (PR #222)
- H2O + 1-acyl-sn-glycerol 3-phosphate (18:0) -> phosphate + 2 H+ + 1-monoglyceride (18:0) in the vacuolar membrane. lysoPA phosphatase (18:0), vacuolar membrane (EC 3.1.3.4, 3.1.3.81), encoded by DPP1 [YDR284C]. PMID 22345606. model.S(1658,1920) curated (PR #222)
- H2O + 1-acyl-sn-glycerol 3-phosphate (18:1) -> phosphate + 2 H+ + 1-monoglyceride (18:1) in the vacuolar membrane. lysoPA phosphatase (18:1), vacuolar membrane (EC 3.1.3.4, 3.1.3.81), encoded by DPP1 [YDR284C]. PMID 22345606. model.S(1658,1921) curated (PR #222)
- diglyceride (1-16:1, 2-16:1) + H2O -> H+ + palmitoleate + 1-monoglyceride (16:1) in the lipid particle. DAG lipase (1-16:1, 2-16:1), lipid particle (EC 3.1.1.3), encoded by ATG15 [YCR068W] or TGL3 [YMR313C]. PMID 22345606.
- H2O + 1-monoglyceride (16:1) -> H+ + palmitoleate + glycerol in the lipid particle. MAG lipase (1-16:1), lipid particle (EC 3.1.1.23), encoded by YJU3 [YKL094W]. PMID 22345606.
- H2O + 1-monoglyceride (16:0) -> H+ + palmitate + glycerol in the lipid particle. MAG lipase (1-16:0), lipid particle (EC 3.1.1.23), encoded by YJU3 [YKL094W]. PMID 22345606.
- H2O + 1-monoglyceride (18:0) -> H+ + stearate + glycerol in the lipid particle. MAG lipase (1-18:0), lipid particle (EC 3.1.1.23), encoded by YJU3 [YKL094W]. PMID 22345606.
- H2O + 1-monoglyceride (18:1) -> H+ + oleate + glycerol in the lipid particle. MAG lipase (1-18:1), lipid particle (EC 3.1.1.23), encoded by YJU3 [YKL094W]. PMID 22345606.
- phosphatidate (1-16:0, 2-16:1) + H+ + ATP <-> ADP + 1,2-diacylglycerol 3-diphosphate (1-16:0, 2-16:1) in the Golgi membrane. PA kinase (1-16:0, 2-16:1), Golgi membrane, no gene assigned. model.S(1640,2934) curated (PR #222)
- phosphatidate (1-16:1, 2-16:1) + H+ + ATP <-> ADP + 1,2-diacylglycerol 3-diphosphate (1-16:1, 2-16:1) in the Golgi membrane. PA kinase (1-16:1, 2-16:1), Golgi membrane, no gene assigned. model.S(1640,2935) curated (PR #222)
- phosphatidate (1-18:0, 2-16:1) + H+ + ATP <-> ADP + 1,2-diacylglycerol 3-diphosphate (1-18:0, 2-16:1) in the Golgi membrane. PA kinase (1-18:0, 2-16:1), Golgi membrane, no gene assigned. model.S(1640,2936) curated (PR #222)
- phosphatidate (1-18:1, 2-16:1) + H+ + ATP <-> ADP + 1,2-diacylglycerol 3-diphosphate (1-18:1, 2-16:1) in the Golgi membrane. PA kinase (1-18:1, 2-16:1), Golgi membrane, no gene assigned. model.S(1640,2937) curated (PR #222)
- phosphatidate (1-16:0, 2-18:1) + H+ + ATP <-> ADP + 1,2-diacylglycerol 3-diphosphate (1-16:0, 2-18:1) in the Golgi membrane. PA kinase (1-16:0, 2-18:1), Golgi membrane, no gene assigned. model.S(1640,2938) curated (PR #222)
- phosphatidate (1-16:1, 2-18:1) + H+ + ATP <-> ADP + 1,2-diacylglycerol 3-diphosphate (1-16:1, 2-18:1) in the Golgi membrane. PA kinase (1-16:1, 2-18:1), Golgi membrane, no gene assigned. model.S(1640,2939) curated (PR #222)
- phosphatidate (1-18:0, 2-18:1) + H+ + ATP <-> ADP + 1,2-diacylglycerol 3-diphosphate (1-18:0, 2-18:1) in the Golgi membrane. PA kinase (1-18:0, 2-18:1), Golgi membrane, no gene assigned. model.S(1640,2940) curated (PR #222)
- phosphatidate (1-18:1, 2-18:1) + H+ + ATP <-> ADP + 1,2-diacylglycerol 3-diphosphate (1-18:1, 2-18:1) in the Golgi membrane. PA kinase (1-18:1, 2-18:1), Golgi membrane, no gene assigned. model.S(1640,2941) curated (PR #222)
- H2O + glycerol 2-phosphate(2-) -> glycerol + phosphate in the cytoplasm. Glycerol-2-phosphate phosphohydrolase (EC 3.1.3.19), no gene assigned. added after the Biolog update (PR #149); rhea:13105;glycerol 2-phosphate(2-)_P Source
- H2O + glycerol 1-phosphate -> glycerol + phosphate in the cytoplasm. glycerol-1-phosphate phosphohydrolase, encoded by GPP1 [YIL053W] or GPP2 [YER062C]. added after the Biolog update (PR #149); glycerol 1-phosphate_P Source
- phosphatidate (1-16:0, 2-16:1) + H2O -> phosphate + diglyceride (1-16:0, 2-16:1) + 2 H+ in the vacuolar membrane. PA phosphatase (1-16:0, 2-16:1), vacuolar membrane (EC 3.1.3.4, 3.1.3.81), encoded by DPP1 [YDR284C]. PMID 22345606. model.S(1658,1044) curated (PR #222)
- H2O + phosphatidate (1-16:0, 2-18:1) -> phosphate + diglyceride (1-16:0, 2-18:1) + 2 H+ in the vacuolar membrane. PA phosphatase (1-16:0, 2-18:1), vacuolar membrane (EC 3.1.3.4, 3.1.3.81), encoded by DPP1 [YDR284C]. PMID 22345606. model.S(1658,1045) curated (PR #222)
- H2O + phosphatidate (1-16:1, 2-16:1) -> phosphate + diglyceride (1-16:1, 2-16:1) + 2 H+ in the vacuolar membrane. PA phosphatase (1-16:1, 2-16:1), vacuolar membrane (EC 3.1.3.4, 3.1.3.81), encoded by DPP1 [YDR284C]. PMID 22345606. model.S(1658,1046) curated (PR #222)
- H2O + phosphatidate (1-16:1, 2-18:1) -> phosphate + diglyceride (1-16:1, 2-18:1) + 2 H+ in the vacuolar membrane. PA phosphatase (1-16:1, 2-18:1), vacuolar membrane (EC 3.1.3.4, 3.1.3.81), encoded by DPP1 [YDR284C]. PMID 22345606. model.S(1658,1047) curated (PR #222)
- H2O + phosphatidate (1-18:0, 2-16:1) -> phosphate + diglyceride (1-18:0, 2-16:1) + 2 H+ in the vacuolar membrane. PA phosphatase (1-18:0, 2-16:1), vacuolar membrane (EC 3.1.3.4, 3.1.3.81), encoded by DPP1 [YDR284C]. PMID 22345606. model.S(1658,1048) curated (PR #222)
- H2O + phosphatidate (1-18:0, 2-18:1) -> phosphate + diglyceride (1-18:0, 2-18:1) + 2 H+ in the vacuolar membrane. PA phosphatase (1-18:0, 2-18:1), vacuolar membrane (EC 3.1.3.4, 3.1.3.81), encoded by DPP1 [YDR284C]. PMID 22345606. model.S(1658,1049) curated (PR #222)
- H2O + phosphatidate (1-18:1, 2-16:1) -> phosphate + diglyceride (1-18:1, 2-16:1) + 2 H+ in the vacuolar membrane. PA phosphatase (1-18:1, 2-16:1), vacuolar membrane (EC 3.1.3.4, 3.1.3.81), encoded by DPP1 [YDR284C]. PMID 22345606. model.S(1658,1050) curated (PR #222)
- H2O + phosphatidate (1-18:1, 2-18:1) -> phosphate + diglyceride (1-18:1, 2-18:1) + 2 H+ in the vacuolar membrane. PA phosphatase (1-18:1, 2-18:1), vacuolar membrane (EC 3.1.3.4, 3.1.3.81), encoded by DPP1 [YDR284C]. PMID 22345606. model.S(1658,1051) curated (PR #222)
- palmitoyl-CoA + diglyceride (1-16:0, 2-16:1) -> CoA + triglyceride (1-16:0, 2-16:1, 3-16:0) in the lipid particle. diacylglycerol acyltransferase (1-16:0, 2-16:1, 3-16:0), lipid particle (EC 2.3.1.20, 2.3.1.22), encoded by DGA1 [YOR245C]. PMID 22345606.
- triglyceride (1-16:0, 2-16:1, 3-16:0) + H2O -> H+ + palmitate + diglyceride (1-16:0, 2-16:1) in the lipid particle. TAG lipase (1-16:0, 2-16:1, 3-16:0), lipid particle (EC 3.1.1.-, 3.1.1.3), encoded by LDH1 [YBR204C] or TGL4 [YKR089C] or TGL3 [YMR313C] or TGL5 [YOR081C] or ATG15 [YCR068W]. PMID 22345606.
- palmitoleoyl-CoA(4-) + diglyceride (1-16:0, 2-16:1) -> CoA + triglyceride (1-16:0, 2-16:1, 3-16:1) in the lipid particle. diacylglycerol acyltransferase (1-16:0, 2-16:1, 3-16:1), lipid particle (EC 2.3.1.20, 2.3.1.22), encoded by DGA1 [YOR245C]. PMID 22345606.
- stearoyl-CoA + diglyceride (1-16:0, 2-16:1) -> CoA + triglyceride (1-16:0, 2-16:1, 3-18:0) in the lipid particle. diacylglycerol acyltransferase (1-16:0, 2-16:1, 3-18:0), lipid particle (EC 2.3.1.20, 2.3.1.22), encoded by DGA1 [YOR245C]. PMID 22345606.
- oleoyl-CoA + diglyceride (1-16:0, 2-16:1) -> CoA + triglyceride (1-16:0, 2-16:1, 3-18:1) in the lipid particle. diacylglycerol acyltransferase (1-16:0, 2-16:1, 3-18:1), lipid particle (EC 2.3.1.20, 2.3.1.22), encoded by DGA1 [YOR245C]. PMID 22345606.
- H2O + 1,2-diacylglycerol 3-diphosphate (1-16:0, 2-16:1) -> phosphatidate (1-16:0, 2-16:1) + phosphate + 2 H+ in the vacuolar membrane. DGPP phosphatase (1-16:0, 2-16:1), vacuolar membrane (EC 3.1.3.4, 3.1.3.81), encoded by DPP1 [YDR284C]. PMID 22345606. model.S(1658,1898) curated (PR #222)
- phosphatidate (1-16:0, 2-16:1) + H+ + ATP <-> ADP + 1,2-diacylglycerol 3-diphosphate (1-16:0, 2-16:1) in the vacuolar membrane. PA kinase (1-16:0, 2-16:1), vacuolar membrane, no gene assigned. model.S(1658,2942) curated (PR #222)
- H2O + 1,2-diacylglycerol 3-diphosphate (1-16:1, 2-16:1) -> phosphate + phosphatidate (1-16:1, 2-16:1) + 2 H+ in the vacuolar membrane. DGPP phosphatase (1-16:1, 2-16:1), vacuolar membrane (EC 3.1.3.4, 3.1.3.81), encoded by DPP1 [YDR284C]. PMID 22345606. model.S(1658,1899) curated (PR #222)
- phosphatidate (1-16:1, 2-16:1) + H+ + ATP <-> ADP + 1,2-diacylglycerol 3-diphosphate (1-16:1, 2-16:1) in the vacuolar membrane. PA kinase (1-16:1, 2-16:1), vacuolar membrane, no gene assigned. model.S(1658,2943) curated (PR #222)
- H2O + 1,2-diacylglycerol 3-diphosphate (1-18:0, 2-16:1) -> phosphate + phosphatidate (1-18:0, 2-16:1) + 2 H+ in the vacuolar membrane. DGPP phosphatase (1-18:0, 2-16:1), vacuolar membrane (EC 3.1.3.4, 3.1.3.81), encoded by DPP1 [YDR284C]. PMID 22345606. model.S(1658,1900) curated (PR #222)
- phosphatidate (1-18:0, 2-16:1) + H+ + ATP <-> ADP + 1,2-diacylglycerol 3-diphosphate (1-18:0, 2-16:1) in the vacuolar membrane. PA kinase (1-18:0, 2-16:1), vacuolar membrane, no gene assigned. model.S(1658,2944) curated (PR #222)
- H2O + 1,2-diacylglycerol 3-diphosphate (1-18:1, 2-16:1) -> phosphate + phosphatidate (1-18:1, 2-16:1) + 2 H+ in the vacuolar membrane. DGPP phosphatase (1-18:1, 2-16:1), vacuolar membrane (EC 3.1.3.4, 3.1.3.81), encoded by DPP1 [YDR284C]. PMID 22345606. model.S(1658,1901) curated (PR #222)
- phosphatidate (1-18:1, 2-16:1) + H+ + ATP <-> ADP + 1,2-diacylglycerol 3-diphosphate (1-18:1, 2-16:1) in the vacuolar membrane. PA kinase (1-18:1, 2-16:1), vacuolar membrane, no gene assigned. model.S(1658,2945) curated (PR #222)
- H2O + 1,2-diacylglycerol 3-diphosphate (1-16:0, 2-18:1) -> phosphate + phosphatidate (1-16:0, 2-18:1) + 2 H+ in the vacuolar membrane. DGPP phosphatase (1-16:0, 2-18:1), vacuolar membrane (EC 3.1.3.4, 3.1.3.81), encoded by DPP1 [YDR284C]. PMID 22345606. model.S(1658,1902) curated (PR #222)
- phosphatidate (1-16:0, 2-18:1) + H+ + ATP <-> ADP + 1,2-diacylglycerol 3-diphosphate (1-16:0, 2-18:1) in the vacuolar membrane. PA kinase (1-16:0, 2-18:1), vacuolar membrane, no gene assigned. model.S(1658,2946) curated (PR #222)
- H2O + 1,2-diacylglycerol 3-diphosphate (1-16:1, 2-18:1) -> phosphate + phosphatidate (1-16:1, 2-18:1) + 2 H+ in the vacuolar membrane. DGPP phosphatase (1-16:1, 2-18:1), vacuolar membrane (EC 3.1.3.4, 3.1.3.81), encoded by DPP1 [YDR284C]. PMID 22345606. model.S(1658,1903) curated (PR #222)
- phosphatidate (1-16:1, 2-18:1) + H+ + ATP <-> ADP + 1,2-diacylglycerol 3-diphosphate (1-16:1, 2-18:1) in the vacuolar membrane. PA kinase (1-16:1, 2-18:1), vacuolar membrane, no gene assigned. model.S(1658,2947) curated (PR #222)
- H2O + 1,2-diacylglycerol 3-diphosphate (1-18:0, 2-18:1) -> phosphate + phosphatidate (1-18:0, 2-18:1) + 2 H+ in the vacuolar membrane. DGPP phosphatase (1-18:0, 2-18:1), vacuolar membrane (EC 3.1.3.4, 3.1.3.81), encoded by DPP1 [YDR284C]. PMID 22345606. model.S(1658,1904) curated (PR #222)
- phosphatidate (1-18:0, 2-18:1) + H+ + ATP <-> ADP + 1,2-diacylglycerol 3-diphosphate (1-18:0, 2-18:1) in the vacuolar membrane. PA kinase (1-18:0, 2-18:1), vacuolar membrane, no gene assigned. model.S(1658,2948) curated (PR #222)
- H2O + 1,2-diacylglycerol 3-diphosphate (1-18:1, 2-18:1) -> phosphate + phosphatidate (1-18:1, 2-18:1) + 2 H+ in the vacuolar membrane. DGPP phosphatase (1-18:1, 2-18:1), vacuolar membrane (EC 3.1.3.4, 3.1.3.81), encoded by DPP1 [YDR284C]. PMID 22345606. model.S(1658,1905) curated (PR #222)
- phosphatidate (1-18:1, 2-18:1) + H+ + ATP <-> ADP + 1,2-diacylglycerol 3-diphosphate (1-18:1, 2-18:1) in the vacuolar membrane. PA kinase (1-18:1, 2-18:1), vacuolar membrane, no gene assigned. model.S(1658,2949) curated (PR #222)

Subsystem: Glycerolipid metabolism